One subsystem of hypothetical_demethylation_iNovo (GLBRC/iNovo), a genome-scale metabolic model of an organism or community that the file does not name: 8 reactions and 6 genes.
The model file names no subsystems; reactions are grouped by the subsystem or pathway that their identifiers have in BiGG, VMH, KEGG or MetaCyc, so a group may be only a fragment of its pathway.

reaction | equation | compartment | EC | gene rule | PMID
5-amino-1-(5-phospho-D-ribosyl)imidazole formate-lyase (decarboxylating, 4-amino-2-methyl-5-phosphomethylpyrimidine-forming) | Aminoimidazole ribotide + S-Adenosyl-L-methionine → 4-Amino-2-methyl-5-(phosphooxymethyl)pyrimidine + 5'-Deoxyadenosine + L-Methionine + Formate + Carbon monoxide | cytosol | - | Saro_1824 | -
ATP:4-amino-2-methyl-5-phosphomethylpyrimidine phosphotransferase | ATP + 4-Amino-2-methyl-5-(phosphooxymethyl)pyrimidine → ADP + 4-Amino-5-hydroxymethyl-2-methylpyrimidine diphosphate | cytosol | - | Saro_0479 | -
2-methyl-4-amino-5-hydroxymethylpyrimidine-diphosphate:2-(2-carboxy-4-methylthiazol-5-yl)ethyl phosphate 2-methyl-4-aminopyrimidine-5-methenyltransferase | 4-Amino-5-hydroxymethyl-2-methylpyrimidine diphosphate + 2-(2-Carboxy-4-methylthiazol-5-yl)ethyl phosphate + H+ → Thiamine monophosphate + Diphosphate + CO2 | cytosol | - | Saro_0434 or Saro_1962 | -
ATP:thiamin-phosphate phosphotransferase | ATP + Thiamine monophosphate → ADP + Thiamin diphosphate | cytosol | - | Saro_1068 | -
ATP:thiamine-diphosphate phosphotransferase | ATP + Thiamin diphosphate → ADP + Thiamin triphosphate | cytosol | - | unknown gene | -
1-Deoxy-D-xylulose-5-phosphate pyruvate-lyase | Pyruvate + D-Glyceraldehyde 3-phosphate → 1-Deoxy-D-xylulose 5-phosphate + CO2 | cytosol | - | Saro_0161 | -
NAD+:glycine ADP-D-ribosyltransferase (dehydroalanine-producing) | NAD+ + Glycine + L-Cysteine + H+ → ADP-5-ethyl-4-methylthiazole-2-carboxylate + Nicotinamide + Alanine + 3 H2O | cytosol | - | unknown gene | -
unnamed16 | ADP-5-ethyl-4-methylthiazole-2-carboxylate + H2O → 2-(2-Carboxy-4-methylthiazol-5-yl)ethyl phosphate + Adenosine 5'-monophosphate | cytosol | - | none (spontaneous) | -

Genes: Saro_1068, Saro_1824, Saro_0479, Saro_0161, Saro_0434, Saro_1962

Subsystem: Thiamine metabolism